One subsystem of 997873.77 (emmamglass/PATHGENN), a genome-scale metabolic model of Bacteroides caccae CL03T12C61: 9 reactions and 18 genes.
The model file names no subsystems; reactions are grouped by the subsystem or pathway that their identifiers have in BiGG, VMH, KEGG or MetaCyc, so a group may be only a fragment of its pathway.
Gene identifiers with a prefix, such as lwi:UE46_00685, appear to be sequence matches in KEGG and can belong to other species.

reaction | equation | compartment | EC | gene rule | PMID
Phosphoglycolate Phosphatase, Glyoxysomal | 2-Phosphoglycolate + H2O → Glycolate + Phosphate | cytosol | 3.1.3.18 | lwi:UE46_00685 or bcac:CGC64_07795 or bcac:CGC64_07230 or meye:TL18_08965 | -
(S)-2-Hydroxy-Acid Oxidase | O2 + Glycolate → Glyoxalate + H2O2 | cytosol | 1.1.3.15 | dml:Dmul_17490 or dai:Desaci_0970 | -
2-Keto-4-Hydroxyglutaric Aldolase | 4-Hydroxy-2-oxoglutarate ⇌ Pyruvate + Glyoxalate | cytosol | 4.1.3.16, 4.1.3.42 | bxy:BXY_00570 | -
Glycolate dehydrogenase (NAD) | NAD + Glycolate ⇌ NADH + Glyoxalate + H+ | cytosol | 1.1.1.26, 1.1.1.29, 1.1.99.14 | bcac:CGC64_11390 | -
Formyltetrahydrofolate Hydrolase | H2O + 10-Formyltetrahydrofolate ⇌ Formate + H+ + Tetrahydrofolate | cytosol | 3.5.1.10 | bth:BT_1381 | -
Nad+ Oxidoreductase | NAD + Formate → NADH + CO2 | cytosol | 1.17.1.9, 1.2.1.2 | hdt:HYPDE_35913 or tos:Theos_1375 | -
Aminomethyltransferase | NAD + Glycine + Tetrahydrofolate ⇌ 5-10-Methylenetetrahydrofolate + NADH + CO2 + NH3 | cytosol | 1.4.4.2, 1.8.1.4, 2.1.2.10 | bcac:CGC64_01235 or bcac:CGC64_11670 or bcac:CGC64_09020 or bcac:CGC64_10205 or bcac:CGC64_03615 | -
(2S)-ethylmalonyl-CoA epimerase | Ethylmalonyl-CoA ⇌ (2R)-ethylmalonyl-CoA | cytosol | 5.1.99.1 | bth:BT_1685 | -
1,2-Ethanediol:Nad+ Oxidoreductase | 1,2-Ethanediol + NAD ⇌ NADH + H+ + Glycolaldehyde | cytosol | 1.1.1.77 | bcac:CGC64_05735 | -

Subsystem: Glyoxylate and dicarboxylate metabolism